One subsystem of KBase model GCF_000445425.4, a genome-scale metabolic model of Borrelia miyamotoi LB-2001: 6 reactions and 5 genes.
The model file names no subsystems; reactions are grouped by the subsystem or pathway that their identifiers have in BiGG, VMH, KEGG or MetaCyc, so a group may be only a fragment of its pathway.

1. D-ribose-5-phosphate aldose-ketose-isomerase, EC 5.3.1.6
   ribose-5-phosphate ⇌ D-Ribulose5-phosphate  (cytosol)
   Genes: I871_RS03220

2. ATP:D-ribose-5-phosphate diphosphotransferase, EC 2.7.6.1
   ATP + ribose-5-phosphate ⇌ AMP + H+ + PRPP  (cytosol)
   Genes: I871_RS02670

3. beta-D-Glucose-6-phosphate:NADP+ 1-oxoreductase, EC 1.1.1.49
   NADP + beta-D-Glucose 6-phosphate ⇌ NADPH + H+ + 6-phospho-D-glucono-1-5-lactone  (cytosol)
   Genes: I871_RS03115

4. 6-Phospho-D-glucono-1,5-lactone lactonohydrolase, EC 3.1.1.31
   H2O + 6-phospho-D-glucono-1-5-lactone → H+ + 6-Phospho-D-gluconate  (cytosol)
   Genes: I871_RS01070

5. 6-Phospho-D-gluconate:NADP+ 2-oxidoreductase (decarboxylating), EC 1.1.1.351, 1.1.1.44
   NADP + 6-Phospho-D-gluconate → NADPH + CO2 + D-Ribulose5-phosphate  (cytosol)
   Genes: I871_RS02755

6. sedoheptulose-7-phosphate:D-glyceraldehyde-3-phosphate glyceronetransferase, EC 2.2.1.2
   D-fructose-6-phosphate + D-Erythrose4-phosphate → Glyceraldehyde3-phosphate + Sedoheptulose7-phosphate  (cytosol)

Subsystem: Pentose phosphate pathway